One subsystem of ecModel_batch (SysBioChalmers/EnzymeConstrained_humanModels), a genome-scale metabolic model of Homo sapiens: 38 reactions and 6 genes.

1. (arm)
   H+ + myristoyl-CoA + NADPH + O2 => pmet_HMR_2281  (cytosol)
   Genes: SCD or SCD5

2. (No1)
   pmet_HMR_2281 [cytosol] + 0.00079365 prot_O00767 [extracellular] => (9E)-tetradecenoyl-CoA [cytosol] + 2 H2O [cytosol] + NADP+ [cytosol]
   Genes: SCD

3. (No2)
   pmet_HMR_2281 [cytosol] + 0.00079365 prot_Q86SK9 [extracellular] => (9E)-tetradecenoyl-CoA [cytosol] + 2 H2O [cytosol] + NADP+ [cytosol]
   Genes: SCD5

4. (arm)
   H+ + myristoyl-CoA + NADPH + O2 => pmet_HMR_2282  (cytosol)
   Genes: SCD or SCD5

5. (No1)
   0.00079365 prot_O00767 [extracellular] + pmet_HMR_2282 [cytosol] => (7Z)-tetradecenoyl-CoA [cytosol] + 2 H2O [cytosol] + NADP+ [cytosol]
   Genes: SCD

6. (No2)
   0.00079365 prot_Q86SK9 [extracellular] + pmet_HMR_2282 [cytosol] => (7Z)-tetradecenoyl-CoA [cytosol] + 2 H2O [cytosol] + NADP+ [cytosol]
   Genes: SCD5

7. (arm)
   H+ + myristoyl-CoA + NADPH + O2 => pmet_HMR_2284  (cytosol)
   Genes: SCD or SCD5

8. (No1)
   0.00079365 prot_O00767 [extracellular] + pmet_HMR_2284 [cytosol] => 5-tetradecenoyl-CoA [cytosol] + 2 H2O [cytosol] + NADP+ [cytosol]
   Genes: SCD

9. (No2)
   0.00079365 prot_Q86SK9 [extracellular] + pmet_HMR_2284 [cytosol] => 5-tetradecenoyl-CoA [cytosol] + 2 H2O [cytosol] + NADP+ [cytosol]
   Genes: SCD5

10. (arm)
   H+ + NADPH + O2 + palmitoyl-CoA => pmet_HMR_2286  (cytosol)
   Genes: SCD or SCD5

11. (No1)
   0.00079365 prot_O00767 [extracellular] + pmet_HMR_2286 [cytosol] => 2 H2O [cytosol] + NADP+ [cytosol] + palmitoleoyl-CoA [cytosol]
   Genes: SCD

12. (No2)
   0.00079365 prot_Q86SK9 [extracellular] + pmet_HMR_2286 [cytosol] => 2 H2O [cytosol] + NADP+ [cytosol] + palmitoleoyl-CoA [cytosol]
   Genes: SCD5

13. (arm)
   H+ + NADPH + O2 + palmitoyl-CoA => pmet_HMR_2287  (cytosol)
   Genes: SCD or SCD5

14. (No1)
   0.00079365 prot_O00767 [extracellular] + pmet_HMR_2287 [cytosol] => 7-hexadecenoyl-CoA [cytosol] + 2 H2O [cytosol] + NADP+ [cytosol]
   Genes: SCD

15. (No2)
   0.00079365 prot_Q86SK9 [extracellular] + pmet_HMR_2287 [cytosol] => 7-hexadecenoyl-CoA [cytosol] + 2 H2O [cytosol] + NADP+ [cytosol]
   Genes: SCD5

16. (arm)
   H+ + NADPH + O2 + stearoyl-CoA => pmet_HMR_2292  (cytosol)
   Genes: SCD or SCD5

17. (No1)
   0.00079365 prot_O00767 [extracellular] + pmet_HMR_2292 [cytosol] => (13Z)-octadecenoyl-CoA [cytosol] + 2 H2O [cytosol] + NADP+ [cytosol]
   Genes: SCD

18. (No2)
   0.00079365 prot_Q86SK9 [extracellular] + pmet_HMR_2292 [cytosol] => (13Z)-octadecenoyl-CoA [cytosol] + 2 H2O [cytosol] + NADP+ [cytosol]
   Genes: SCD5

19. (arm)
   H+ + NADPH + O2 + stearoyl-CoA => pmet_HMR_2293  (cytosol)
   Genes: SCD or SCD5

20. (No1)
   0.00079365 prot_O00767 [extracellular] + pmet_HMR_2293 [cytosol] => cis-vaccenoyl-CoA [cytosol] + 2 H2O [cytosol] + NADP+ [cytosol]
   Genes: SCD

21. (No2)
   0.00079365 prot_Q86SK9 [extracellular] + pmet_HMR_2293 [cytosol] => cis-vaccenoyl-CoA [cytosol] + 2 H2O [cytosol] + NADP+ [cytosol]
   Genes: SCD5

22. (arm)
   H+ + NADPH + O2 + stearoyl-CoA => pmet_HMR_2294  (cytosol)
   Genes: SCD or SCD5 or FADS6

23. (No1)
   0.00079365 prot_O00767 [extracellular] + pmet_HMR_2294 [cytosol] => 2 H2O [cytosol] + NADP+ [cytosol] + oleoyl-CoA [cytosol]
   Genes: SCD

24. (arm)
   H+ + NADPH + O2 + oleoyl-CoA => pmet_HMR_2359  (cytosol)
   Genes: FADS2 or FADS1 or FADS3

25. (No1)
   pmet_HMR_2359 [cytosol] + 0.0073409 prot_O95864 [extracellular] => (6Z,9Z)-octadecadienoyl-CoA [cytosol] + 2 H2O [cytosol] + NADP+ [cytosol]
   Genes: FADS2

26. (No2)
   pmet_HMR_2359 [cytosol] + 0.00079365 prot_O60427 [extracellular] => (6Z,9Z)-octadecadienoyl-CoA [cytosol] + 2 H2O [cytosol] + NADP+ [cytosol]
   Genes: FADS1

27. (No3)
   pmet_HMR_2359 [cytosol] + 0.00079365 prot_Q9Y5Q0 [extracellular] => (6Z,9Z)-octadecadienoyl-CoA [cytosol] + 2 H2O [cytosol] + NADP+ [cytosol]
   Genes: FADS3

28. (No2)
   0.00079365 prot_Q86SK9 [extracellular] + pmet_HMR_2294 [cytosol] => 2 H2O [cytosol] + NADP+ [cytosol] + oleoyl-CoA [cytosol]
   Genes: SCD5

29. (arm)
   H+ + NADPH + O2 + stearoyl-CoA => pmet_HMR_2295  (cytosol)
   Genes: SCD or SCD5

30. (No1)
   0.00079365 prot_O00767 [extracellular] + pmet_HMR_2295 [cytosol] => (9E)-octadecenoyl-CoA [cytosol] + 2 H2O [cytosol] + NADP+ [cytosol]
   Genes: SCD

31. (No2)
   0.00079365 prot_Q86SK9 [extracellular] + pmet_HMR_2295 [cytosol] => (9E)-octadecenoyl-CoA [cytosol] + 2 H2O [cytosol] + NADP+ [cytosol]
   Genes: SCD5

32. (arm)
   H+ + NADPH + O2 + stearoyl-CoA => pmet_HMR_2296  (cytosol)
   Genes: SCD or SCD5

33. (No1)
   0.00079365 prot_O00767 [extracellular] + pmet_HMR_2296 [cytosol] => (7Z)-octadecenoyl-CoA [cytosol] + 2 H2O [cytosol] + NADP+ [cytosol]
   Genes: SCD

34. (No2)
   0.00079365 prot_Q86SK9 [extracellular] + pmet_HMR_2296 [cytosol] => (7Z)-octadecenoyl-CoA [cytosol] + 2 H2O [cytosol] + NADP+ [cytosol]
   Genes: SCD5

35. (arm)
   (8Z,11Z)-eicosadienoyl-CoA + H+ + NADPH + O2 => pmet_HMR_2365  (cytosol)
   Genes: FADS2 or FADS1 or FADS3

36. (No1)
   0.0073409 prot_O95864 [extracellular] + pmet_HMR_2365 [cytosol] => (5Z,8Z,11Z)-eicosatrienoyl-CoA [cytosol] + 2 H2O [cytosol] + NADP+ [cytosol]
   Genes: FADS2

37. (No2)
   0.00079365 prot_O60427 [extracellular] + pmet_HMR_2365 [cytosol] => (5Z,8Z,11Z)-eicosatrienoyl-CoA [cytosol] + 2 H2O [cytosol] + NADP+ [cytosol]
   Genes: FADS1

38. (No3)
   0.00079365 prot_Q9Y5Q0 [extracellular] + pmet_HMR_2365 [cytosol] => (5Z,8Z,11Z)-eicosatrienoyl-CoA [cytosol] + 2 H2O [cytosol] + NADP+ [cytosol]
   Genes: FADS3

Subsystem: Fatty acid desaturation (even-chain)